One subsystem of ecMouseGEM (ecModels, model), a genome-scale metabolic model of an organism that the file does not name: 534 reactions and 90 genes (part 1 of 3).

1. MA-R08064
   2 3-sulfinoalanine + 2 H+ + O2 -> 2 L-cysteate  (mitochondria)

2. Formation of 7-Ketolithocholate
   H+ + NADPH + O2 + Chenodeoxycholate -> 2 H2O + NADP+ + 7-Ketolithocholate  (cytosol)

3. Formation of Ursodeoxycholate
   H+ + NADPH + 7-Ketolithocholate -> NADP+ + ursodeoxycholate  (cytosol)

4. Formation of Ursodeoxycholyl Coa
   ATP + CoA + ursodeoxycholate -> AMP + PPi + Ursodeoxycholyl Coenzyme A  (cytosol)

5. Formation of Tauroursodeoxycholate (No1)
   taurine + Ursodeoxycholyl Coenzyme A + 6.1728e-07 prot_Q91X34 -> CoA + tauroursodeoxycholate  (cytosol)
   Genes: Baat

6. Transport of Bile Acid, Tauroursodeoxycholate, Active Transport (arm)
   ATP + H2O + tauroursodeoxycholate -> pmet_MA-R10451  (cytosol)
   Genes: Abcb11 or Abcc3

7. Transport of Bile Acid, Tauroursodeoxycholate, Active Transport (No1)
   5.2214e-06 prot_Q9QY30 [cytosol] + pmet_MA-R10451 [cytosol] -> ADP [cytosol] + H+ [cytosol] + Pi [cytosol] + tauroursodeoxycholate [extracellular]
   Genes: Abcb11

8. Transport of Bile Acid, Tauroursodeoxycholate, Active Transport (No2)
   5.2214e-06 prot_B2RX12 [cytosol] + pmet_MA-R10451 [cytosol] -> ADP [cytosol] + H+ [cytosol] + Pi [cytosol] + tauroursodeoxycholate [extracellular]
   Genes: Abcc3

9. Tauroursodeoxycholic acid sulfotransferase (No1)
   PAPS + tauroursodeoxycholate + 0.00013889 prot_P52843 -> H+ + PAP + Tauroursodeoxycholic acid 3-sulfate  (cytosol)
   Genes: Sult2a1

10. (reversible) (No1)
   H+ + PAP + sulfotaurolithocholate + 0.00013889 prot_P52843 -> PAPS + taurolithocholate  (cytosol)
   Genes: Sult2a1

11. (No1)
   chenodiol + PAPS + 0.00013889 prot_P52843 -> H+ + PAP + sulfochenodeoxycholate  (cytosol)
   Genes: Sult2a1

12. (No1)
   H2O + sulfochenodeoxycholate + 4.2867e-05 prot_P50427 -> chenodiol + H+ + sulfate  (cytosol)
   Genes: Sts

13. (reversible) (arm)
   ATP + chenodiol + CoA -> pmet_MA-R01726_REV  (cytosol)
   Genes: Slc27a2 or Slc27a5

14. (reversible) (No1)
   4.6296e-05 prot_O35488 + pmet_MA-R01726_REV -> AMP + chenodeoxycholoyl-CoA + PPi  (cytosol)
   Genes: Slc27a2

15. (arm)
   chenodeoxycholoyl-CoA + H2O -> pmet_MA-R01718  (cytosol)
   Genes: Acot1 or Acot2 or Acot3 or Acot4 or Acot6 or Acot7 or Baat

16. (No1)
   6.1728e-07 prot_O55137 + pmet_MA-R01718 -> chenodiol + CoA + H+  (cytosol)
   Genes: Acot1

17. (No2)
   6.1728e-07 prot_Q9QYR9 + pmet_MA-R01718 -> chenodiol + CoA + H+  (cytosol)
   Genes: Acot2

18. (No3)
   6.1728e-07 prot_Q9QYR7 + pmet_MA-R01718 -> chenodiol + CoA + H+  (cytosol)
   Genes: Acot3

19. (No4)
   6.1728e-07 prot_Q8BWN8 + pmet_MA-R01718 -> chenodiol + CoA + H+  (cytosol)
   Genes: Acot4

20. (No5)
   6.1728e-07 prot_Q32Q92 + pmet_MA-R01718 -> chenodiol + CoA + H+  (cytosol)
   Genes: Acot6

21. (No6)
   6.1728e-07 prot_Q91V12 + pmet_MA-R01718 -> chenodiol + CoA + H+  (cytosol)
   Genes: Acot7

22. (No7)
   6.1728e-07 prot_Q91X34 + pmet_MA-R01718 -> chenodiol + CoA + H+  (cytosol)
   Genes: Baat

23. (No1)
   chenodeoxycholoyl-CoA + glycine + 8.6806e-05 prot_Q91X34 -> CoA + glycochenodeoxycholate  (cytosol)
   Genes: Baat

24. Glycochenodeoxycholic acid sulfotransferase (No1)
   glycochenodeoxycholate + PAPS + 0.00013889 prot_P52843 -> H+ + PAP + Glycochenodeoxycholic acid 3-sulfate  (cytosol)
   Genes: Sult2a1

25. (No1)
   chenodeoxycholoyl-CoA + taurine + 6.1728e-07 prot_Q91X34 -> CoA + taurochenodeoxycholate  (cytosol)
   Genes: Baat

26. Taurochenodeoxycholic acid 6alpha-hydroxylase (No1)
   NADPH + O2 + taurochenodeoxycholate + 0.00010808 prot_Q64464 -> H2O + NADP+ + Taurohyocholic acid; N-(3alpha,6alpha,7alpha-Trihydroxy-5beta-cholan-24-oyl)taurine  (cytosol)
   Genes: Cyp3a13

27. Taurochenodeoxycholic acid sulfotransferase (No1)
   PAPS + taurochenodeoxycholate + 0.00013889 prot_P52843 -> H+ + PAP + Taurochenodeoxycholic acid 3-sulfate  (cytosol)
   Genes: Sult2a1

28. (arm)
   AMP + chenodeoxycholoyl-CoA + PPi -> pmet_MA-R01726  (cytosol)
   Genes: Slc27a2 or Slc27a5

29. (No1)
   4.6296e-05 prot_O35488 + pmet_MA-R01726 -> ATP + chenodiol + CoA  (cytosol)
   Genes: Slc27a2

30. (No2)
   4.6296e-05 prot_Q4LDG0 + pmet_MA-R01726 -> ATP + chenodiol + CoA  (cytosol)
   Genes: Slc27a5

31. (reversible) (No2)
   4.6296e-05 prot_Q4LDG0 + pmet_MA-R01726_REV -> AMP + chenodeoxycholoyl-CoA + PPi  (cytosol)
   Genes: Slc27a5

32. (No1)
   PAPS + taurolithocholate + 0.00013889 prot_P52843 -> H+ + PAP + sulfotaurolithocholate  (cytosol)
   Genes: Sult2a1

33. (No1)
   glycolithocholate + PAPS + 0.00013889 prot_P52843 -> H+ + PAP + sulfoglycolithocholate  (cytosol)
   Genes: Sult2a1

34. Cholic acid sulfotransferase (No1)
   cholate + PAPS + 0.00013889 prot_P52843 -> H+ + PAP + Cholic acid 3-sulfate  (cytosol)
   Genes: Sult2a1

35. Deoxycholic acid sulfotransferase (No1)
   3alpha,12alpha-dihydroxy-5beta-cholanate + PAPS + 0.00013889 prot_P52843 -> H+ + PAP + Deoxycholic acid 3-sulfate  (cytosol)
   Genes: Sult2a1

36. Glycocholic acid sulfotransferase (No1)
   glycocholate + PAPS + 0.00013889 prot_P52843 -> H+ + PAP + Glycocholic acid 3-sulfate  (cytosol)
   Genes: Sult2a1

37. Glycodeoxycholic acid sulfotransferase (No1)
   glycodeoxycholate + PAPS + 0.00013889 prot_P52843 -> H+ + PAP + Glycodeoxycholic acid 3-sulfate  (cytosol)
   Genes: Sult2a1

38. Glycoursodeoxycholic acid sulfotransferase (No1)
   glycoursodeoxycholate + PAPS + 0.00013889 prot_P52843 -> H+ + PAP + Glycoursodeoxycholic acid 3-sulfate  (cytosol)
   Genes: Sult2a1

39. Lithocholic acid sulfotransferase (No1)
   lithocholate + PAPS + 0.00013889 prot_P52843 -> H+ + PAP + Lithocholic acid 3-sulfate  (cytosol)
   Genes: Sult2a1

40. Taurocholic acid sulfotransferase (No1)
   PAPS + taurocholate + 0.00013889 prot_P52843 -> H+ + PAP + Taurocholic acid 3-sulfate  (cytosol)
   Genes: Sult2a1

41. Taurodeoxycholic acid sulfotransferase (No1)
   PAPS + taurodeoxycholate + 0.00013889 prot_P52843 -> H+ + PAP + Taurodeoxycholic acid 3-sulfate  (cytosol)
   Genes: Sult2a1

42. Ursodeoxycholic acid sulfotransferase (No1)
   PAPS + ursodeoxycholate + 0.00013889 prot_P52843 -> H+ + PAP + Ursodeoxycholic acid 3-sulfate  (cytosol)
   Genes: Sult2a1

43. (No1)
   AMP + H+ + PPi + taurolithocholate + 6.1728e-07 prot_Q91X34 -> ATP + lithocholate + taurine  (cytosol)
   Genes: Baat

44. (No1)
   2 H+ + lithocholate + NADPH + O2 + 0.00010808 prot_Q64464 -> H2O + hyodeoxycholate + NADP+  (cytosol)
   Genes: Cyp3a13

45. MA-R10121, EC 6.2.1.7
   ATP + CoA + hyodeoxycholate -> AMP + H+ + PPi + hyodeoxycholoyl-CoA  (cytosol)

46. MA-R10122
   H2O + hyodeoxycholoyl-CoA -> CoA + hyodeoxycholate  (cytosol)

47. UDP-Glucuronosyltransferase (UGT) cytosolic (hyodeoxycholic acid) (arm)
   hyodeoxycholate + UDP-glucuronate -> pmet_MA-R12254  (cytosol)
   Genes: Ugt1a2 or Ugt2a1 or Ugt2a3

48. UDP-Glucuronosyltransferase (UGT) cytosolic (hyodeoxycholic acid) (No1)
   0.0034722 prot_P70691 + pmet_MA-R12254 -> H+ + UDP + Hyodeoxycholic acid-24glucuronide, HDCA-24G  (cytosol)
   Genes: Ugt1a2

49. UDP-Glucuronosyltransferase (UGT) cytosolic (hyodeoxycholic acid) (No2)
   0.0034722 prot_Q80X89 + pmet_MA-R12254 -> H+ + UDP + Hyodeoxycholic acid-24glucuronide, HDCA-24G  (cytosol)
   Genes: Ugt2a1

50. UDP-Glucuronosyltransferase (UGT) cytosolic (hyodeoxycholic acid) (No3)
   0.0034722 prot_Q8BWQ1 + pmet_MA-R12254 -> H+ + UDP + Hyodeoxycholic acid-24glucuronide, HDCA-24G  (cytosol)
   Genes: Ugt2a3

51. UDP-Glucuronosyltransferase (UGT) cytosolic (hyodeoxycholic acid) (arm)
   hyodeoxycholate + UDP-glucuronate -> pmet_MA-R12258  (cytosol)
   Genes: Ugt2a1 or Ugt2a3 or Ugt2b1

52. UDP-Glucuronosyltransferase (UGT) cytosolic (hyodeoxycholic acid) (No1)
   0.0034722 prot_Q80X89 + pmet_MA-R12258 -> H+ + UDP + Hyodeoxycholic acid-6glucuronide, HDCA-6G  (cytosol)
   Genes: Ugt2a1

53. UDP-Glucuronosyltransferase (UGT) cytosolic (hyodeoxycholic acid) (No2)
   0.0034722 prot_Q8BWQ1 + pmet_MA-R12258 -> H+ + UDP + Hyodeoxycholic acid-6glucuronide, HDCA-6G  (cytosol)
   Genes: Ugt2a3

54. MA-R10123
   taurine + hyodeoxycholoyl-CoA -> CoA + H+ + tauro-hyodeoxycholic acid  (cytosol)

55. MA-R10124
   glycine + hyodeoxycholoyl-CoA -> CoA + H+ + glycohyodeoxycholic acid  (cytosol)

56. (No1)
   H+ + lithocholate + NADPH + O2 + 1.177e-05 prot_O88962 -> 3alpha,12alpha-dihydroxy-5beta-cholanate + H2O + NADP+  (cytosol)
   Genes: Cyp8b1

57. MA-R01834, EC 3.5.1.24
   3alpha,12alpha-dihydroxy-5beta-cholanate + glycine + H+ -> glycodeoxycholate + H2O  (cytosol)

58. (reversible), EC 3.5.1.24
   glycodeoxycholate + H2O -> 3alpha,12alpha-dihydroxy-5beta-cholanate + glycine + H+  (cytosol)

59. (arm)
   3alpha,12alpha-dihydroxy-5beta-cholanate + ATP + CoA -> pmet_MA-R01832  (cytosol)
   Genes: Slc27a2 or Slc27a5

60. (No1)
   4.6296e-05 prot_O35488 + pmet_MA-R01832 -> AMP + deoxycholoyl-CoA + PPi  (cytosol)
   Genes: Slc27a2

61. MA-R10069
   deoxycholoyl-CoA + glycine -> CoA + glycodeoxycholate  (cytosol)

62. (reversible) (arm)
   AMP + deoxycholoyl-CoA + PPi -> pmet_MA-R01832_REV  (cytosol)
   Genes: Slc27a2 or Slc27a5

63. (reversible) (No1)
   4.6296e-05 prot_O35488 + pmet_MA-R01832_REV -> 3alpha,12alpha-dihydroxy-5beta-cholanate + ATP + CoA  (cytosol)
   Genes: Slc27a2

64. 3-dehydro-deoxycholic acid formation (No1)
   3alpha,12alpha-dihydroxy-5beta-cholanate + H+ + NADPH + O2 + 0.00010808 prot_Q64464 -> 2 H2O + NADP+ + 3-dehydro-Deoxycholate  (cytosol)
   Genes: Cyp3a13

65. UDP-Glucuronosyltransferase (UGT) cytosolic (deoxycholic acid) (No1)
   3alpha,12alpha-dihydroxy-5beta-cholanate + UDP-glucuronate + 0.0034722 prot_Q80X89 -> UDP + Deoxycholic acid-24glucuronide, CDA-24G  (cytosol)
   Genes: Ugt2a1

66. UDP-Glucuronosyltransferase (UGT) cytosolic (deoxycholic acid) (No1)
   3alpha,12alpha-dihydroxy-5beta-cholanate + UDP-glucuronate + 0.0034722 prot_Q80X89 -> UDP + Deoxycholic acid-3glucuronide, CDA-3G  (cytosol)
   Genes: Ugt2a1

67. (reversible) (No2)
   4.6296e-05 prot_Q4LDG0 + pmet_MA-R01832_REV -> 3alpha,12alpha-dihydroxy-5beta-cholanate + ATP + CoA  (cytosol)
   Genes: Slc27a5

68. (reversible) (No1)
   deoxycholoyl-CoA + taurine + 6.1728e-07 prot_Q91X34 -> CoA + H+ + taurodeoxycholate  (cytosol)
   Genes: Baat

69. (No1)
   CoA + H+ + taurodeoxycholate + 6.1728e-07 prot_Q91X34 -> deoxycholoyl-CoA + taurine  (cytosol)
   Genes: Baat

70. MA-R03911, EC 1.8.1.3
   H+ + NADH + taurine -> H2O + hypotaurine + NAD+  (cytosol)

71. MA-R08759
   2 hypotaurine + O2 -> 2 taurine  (cytosol)

72. MA-R10093
   taurine + alpha-muricholoyl-CoA -> CoA + H+ + tauro-alpha-muricholic acid  (cytosol)

73. MA-R10096
   taurine + beta-muricholoyl-CoA -> CoA + H+ + tauro-beta-muricholic acid  (cytosol)

74. MA-R10099
   taurine + omega-muricholoyl-CoA -> CoA + H+ + tauro-omega-muricholic acid  (cytosol)

75. MA-R10107
   taurine + hyocholoyl-CoA -> CoA + H+ + taurohyocholic acid  (cytosol)

76. MA-R10113
   taurine + dehydrocholoyl-CoA -> CoA + H+ + taurodehydrocholic acid  (cytosol)

77. MA-R10130
   taurine + ursodeoxycholoyl-CoA -> CoA + tauroursodeoxycholate  (cytosol)

78. (No1)
   choloyl-CoA + taurine + 6.1728e-07 prot_Q91X34 -> CoA + taurocholate  (cytosol)
   Genes: Baat

79. (reversible) (No1)
   ATP + lithocholate + taurine + 6.1728e-07 prot_Q91X34 -> AMP + H+ + PPi + taurolithocholate  (cytosol)
   Genes: Baat

80. (reversible), EC 1.8.1.3
   H2O + hypotaurine + NAD+ -> H+ + NADH + taurine  (cytosol)

81. (No2)
   4.6296e-05 prot_Q4LDG0 + pmet_MA-R01832 -> AMP + deoxycholoyl-CoA + PPi  (cytosol)
   Genes: Slc27a5

82. MA-R10108
   glycine + hyocholoyl-CoA -> CoA + H+ + glycohyocholic acid  (cytosol)

83. MA-R10114
   glycine + dehydrocholoyl-CoA -> CoA + H+ + glycodehydrocholic acid  (cytosol)

84. MA-R10131
   glycine + ursodeoxycholoyl-CoA -> CoA + glycoursodeoxycholate  (cytosol)

85. Transport of Bile Acid, Glycoursodeoxycholate, Active Transport (arm)
   ATP + glycoursodeoxycholate + H2O -> pmet_MA-R10452  (cytosol)
   Genes: Abcb11 or Abcc3

86. Transport of Bile Acid, Glycoursodeoxycholate, Active Transport (No1)
   5.2214e-06 prot_Q9QY30 [cytosol] + pmet_MA-R10452 [cytosol] -> ADP [cytosol] + glycoursodeoxycholate [extracellular] + H+ [cytosol] + Pi [cytosol]
   Genes: Abcb11

87. Transport of Bile Acid, Glycoursodeoxycholate, Active Transport (No2)
   5.2214e-06 prot_B2RX12 [cytosol] + pmet_MA-R10452 [cytosol] -> ADP [cytosol] + glycoursodeoxycholate [extracellular] + H+ [cytosol] + Pi [cytosol]
   Genes: Abcc3

88. (No1)
   choloyl-CoA + glycine + 8.6806e-05 prot_Q91X34 -> CoA + glycocholate  (cytosol)
   Genes: Baat

89. Formation of Glycoursodeoxycholate (No1)
   glycine + Ursodeoxycholyl Coenzyme A + 8.6806e-05 prot_Q91X34 -> CoA + glycoursodeoxycholate  (cytosol)
   Genes: Baat

90. (reversible) (No1)
   ATP + glycine + lithocholate + 8.6806e-05 prot_Q91X34 -> AMP + glycolithocholate + H+ + PPi  (cytosol)
   Genes: Baat

91. (No1)
   AMP + glycolithocholate + H+ + PPi + 6.1728e-07 prot_Q91X34 -> ATP + glycine + lithocholate  (cytosol)
   Genes: Baat

92. 3-dehydro-lithocholic acid formation (No1)
   H+ + lithocholate + NADPH + O2 + 0.00010808 prot_Q64464 -> 2 H2O + NADP+ + 3-dehydro-Lithocholate  (cytosol)
   Genes: Cyp3a13

93. UDP-Glucuronosyltransferase (UGT) cytosolic (lithocholic acid) (arm)
   lithocholate + UDP-glucuronate -> pmet_MA-R12272  (cytosol)
   Genes: Ugt1a2 or Ugt2a1 or Ugt2a3 or Ugt2b1

94. UDP-Glucuronosyltransferase (UGT) cytosolic (lithocholic acid) (No1)
   0.0034722 prot_P70691 + pmet_MA-R12272 -> UDP + Lithocholic acid-24glucuronide, CDCA-24G  (cytosol)
   Genes: Ugt1a2

95. UDP-Glucuronosyltransferase (UGT) cytosolic (lithocholic acid) (No2)
   0.0034722 prot_Q80X89 + pmet_MA-R12272 -> UDP + Lithocholic acid-24glucuronide, CDCA-24G  (cytosol)
   Genes: Ugt2a1

96. UDP-Glucuronosyltransferase (UGT) cytosolic (lithocholic acid) (No3)
   0.0034722 prot_Q8BWQ1 + pmet_MA-R12272 -> UDP + Lithocholic acid-24glucuronide, CDCA-24G  (cytosol)
   Genes: Ugt2a3

97. UDP-Glucuronosyltransferase (UGT) cytosolic (lithocholic acid) (arm)
   lithocholate + UDP-glucuronate -> pmet_MA-R12276  (cytosol)
   Genes: Ugt2a1 or Ugt2a3 or Ugt2b1

98. UDP-Glucuronosyltransferase (UGT) cytosolic (lithocholic acid) (No1)
   0.0034722 prot_Q80X89 + pmet_MA-R12276 -> UDP + Lithocholic acid-3glucuronide, CDCA-3G  (cytosol)
   Genes: Ugt2a1

99. UDP-Glucuronosyltransferase (UGT) cytosolic (lithocholic acid) (No2)
   0.0034722 prot_Q8BWQ1 + pmet_MA-R12276 -> UDP + Lithocholic acid-3glucuronide, CDCA-3G  (cytosol)
   Genes: Ugt2a3

100. MA-R10128
   ATP + CoA + ursodeoxycholate -> AMP + PPi + ursodeoxycholoyl-CoA  (cytosol)

101. MA-R10129
   H2O + ursodeoxycholoyl-CoA -> CoA + H+ + ursodeoxycholate  (cytosol)

102. UDP-Glucuronosyltransferase (UGT) ER (hyocholic acid), EC 2.4.1.17
   UDP-glucuronate + Hyocholic acid; gamma-Muricholate -> UDP + Hyocholic acid-6glucuronide, HCA-6G  (endoplasmic reticulum)
   Genes: Ugt2b1

103. (No1)
   cholesterol [endoplasmic reticulum] + H+ [endoplasmic reticulum] + NADPH [endoplasmic reticulum] + O2 [endoplasmic reticulum] + 0.00010808 prot_Q64505 [cytosol] -> 7alpha-hydroxycholesterol [endoplasmic reticulum] + H2O [endoplasmic reticulum] + NADP+ [endoplasmic reticulum]
   Genes: Cyp7a1

104. (No1)
   7alpha-hydroxycholesterol [endoplasmic reticulum] + NAD+ [endoplasmic reticulum] + 5.0505e-06 prot_Q9EQC1 [cytosol] -> 7alpha-hydroxycholest-4-en-3-one [endoplasmic reticulum] + H+ [endoplasmic reticulum] + NADH [endoplasmic reticulum]
   Genes: Hsd3b7

105. (No1)
   7alpha-hydroxycholest-4-en-3-one [endoplasmic reticulum] + H+ [endoplasmic reticulum] + NADPH [endoplasmic reticulum] + O2 [endoplasmic reticulum] + 1.177e-05 prot_O88962 [cytosol] -> 7alpha,12alpha-dihydroxycholest-4-en-3-one [endoplasmic reticulum] + H2O [endoplasmic reticulum] + NADP+ [endoplasmic reticulum]
   Genes: Cyp8b1

106. (No1)
   7alpha-hydroxycholest-4-en-3-one [endoplasmic reticulum] + H+ [endoplasmic reticulum] + NADH [endoplasmic reticulum] + O2 [endoplasmic reticulum] + 4.1275e-05 prot_O88962 [cytosol] -> 7alpha,12alpha-dihydroxycholest-4-en-3-one [endoplasmic reticulum] + H2O [endoplasmic reticulum] + NAD+ [endoplasmic reticulum]
   Genes: Cyp8b1

107. Cholest-5-Ene-3Beta, 7Alpha-Diol:NAD+ 3-Oxidoreductase Bile Acid Biosynthesis (reversible) (No1)
   7alpha-hydroxycholest-4-en-3-one [endoplasmic reticulum] + H+ [endoplasmic reticulum] + NADPH [endoplasmic reticulum] + 8.1699e-06 prot_Q9EQC1 [cytosol] -> 25-hydroxycholesterol [endoplasmic reticulum] + NADP+ [endoplasmic reticulum]
   Genes: Hsd3b7

108. (No1)
   25-hydroxycholesterol [endoplasmic reticulum] + H+ [endoplasmic reticulum] + NADPH [endoplasmic reticulum] + O2 [endoplasmic reticulum] + 0.0084175 prot_Q60991 [cytosol] -> cholest-5-ene-3beta,7alpha,25-triol [endoplasmic reticulum] + H2O [endoplasmic reticulum] + NADP+ [endoplasmic reticulum]
   Genes: Cyp7b1

109. (reversible) (No1)
   cholest-5-ene-3beta,7alpha,25-triol [endoplasmic reticulum] + NAD+ [endoplasmic reticulum] + 5.0505e-06 prot_Q9EQC1 [cytosol] -> 7alpha,25-dihydroxy-4-cholesten-3-one [endoplasmic reticulum] + H+ [endoplasmic reticulum] + NADH [endoplasmic reticulum]
   Genes: Hsd3b7

110. (No1)
   7alpha,25-dihydroxy-4-cholesten-3-one [endoplasmic reticulum] + H+ [endoplasmic reticulum] + NADH [endoplasmic reticulum] + 6.7751e-06 prot_Q9EQC1 [cytosol] -> cholest-5-ene-3beta,7alpha,25-triol [endoplasmic reticulum] + NAD+ [endoplasmic reticulum]
   Genes: Hsd3b7

111. Cholest-5-Ene-3Beta, 7Alpha-Diol:NAD+ 3-Oxidoreductase Bile Acid Biosynthesis (No1)
   25-hydroxycholesterol [endoplasmic reticulum] + NADP+ [endoplasmic reticulum] + 1.8519e-05 prot_Q9EQC1 [cytosol] -> 7alpha-hydroxycholest-4-en-3-one [endoplasmic reticulum] + H+ [endoplasmic reticulum] + NADPH [endoplasmic reticulum]
   Genes: Hsd3b7

112. (No1)
   7alpha-hydroxycholesterol [endoplasmic reticulum] + NADP+ [endoplasmic reticulum] + 1.8519e-05 prot_Q9EQC1 [cytosol] -> 7alpha-hydroxycholest-4-en-3-one [endoplasmic reticulum] + H+ [endoplasmic reticulum] + NADPH [endoplasmic reticulum]
   Genes: Hsd3b7

113. (No1)
   7alpha,12alpha-dihydroxycholest-4-en-3-one + H+ + NADPH + 0.00015432 prot_Q8VCX1 -> 7alpha,12alpha-dihydroxy-5beta-cholestan-3-one + NADP+  (cytosol)
   Genes: Akr1d1

114. MA-R01598, EC 1.1.1.50
   7alpha,12alpha-dihydroxy-5beta-cholestan-3-one + H+ + NADH -> 5beta-cholestan-3alpha,7alpha,12alpha-triol + NAD+  (cytosol)
   Genes: Akr1c20

115. Quinine 3-Monooxygenase, EC 1.14.13.67
   5beta-cholestan-3alpha,7alpha,12alpha-triol + H+ + NADPH + O2 -> H2O + NADP+ + 5beta-cholestane-3alpha,7alpha,12alpha,25-tetrol  (cytosol)

116. Quinine 3-Monooxygenase, EC 1.14.13.67
   H+ + NADPH + O2 + 5beta-cholestane-3alpha,7alpha,12alpha,25-tetrol -> H2O + NADP+ + 5beta-cholestane-3alpha,7alpha,12alpha,23,25-pentol  (cytosol)

117. Quinine 3-Monooxygenase, EC 1.14.13.67
   H+ + NADPH + O2 + 5beta-cholestane-3alpha,7alpha,12alpha,25-tetrol -> H2O + NADP+ + 5beta-cholestane-3alpha,7alpha,12alpha,24r,25-pentol  (cytosol)

118. Quinine 3-Monooxygenase, EC 1.14.13.67
   H+ + NADPH + O2 + 5beta-cholestane-3alpha,7alpha,12alpha,25-tetrol -> H2O + NADP+ + 5beta-cholestane-3alpha,7alpha,12alpha,25,27-pentol  (cytosol)

119. (No1)
   5beta-cholestan-3alpha,7alpha,12alpha-triol + H+ + NADPH + O2 + 0.00046296 prot_Q9DBG1 -> 5beta-cholestane-3alpha,7alpha,12alpha,26-tetrol + H2O + NADP+  (cytosol)
   Genes: Cyp27a1

120. RE3251C
   5beta-cholestane-3alpha,7alpha,12alpha,26-tetrol + H+ + NADPH + O2 -> 5beta-cholestane-3alpha,7alpha,12alpha,27,27-pentaol + H2O + NADP+  (cytosol)

121. RE3252C
   5beta-cholestane-3alpha,7alpha,12alpha,27,27-pentaol -> H2O + 3alpha,7alpha,12alpha-trihydroxy-5beta-cholestan-27-al  (cytosol)

122. RE2626C
   H2O + NADP+ + 3alpha,7alpha,12alpha-trihydroxy-5beta-cholestan-27-al -> 3alpha,7alpha,12alpha-trihydroxy-5beta-cholestanate + 2 H+ + NADPH  (cytosol)

123. RE2626C (reversible)
   3alpha,7alpha,12alpha-trihydroxy-5beta-cholestanate + 2 H+ + NADPH -> H2O + NADP+ + 3alpha,7alpha,12alpha-trihydroxy-5beta-cholestan-27-al  (cytosol)

124. RE3252C (reversible)
   H2O + 3alpha,7alpha,12alpha-trihydroxy-5beta-cholestan-27-al -> 5beta-cholestane-3alpha,7alpha,12alpha,27,27-pentaol  (cytosol)

125. Aldehyde Dehydrogenase (NAD+) (reversible) (arm)
   H2O + NAD+ + 3alpha,7alpha,12alpha-trihydroxy-5beta-cholestan-27-al -> pmet_MA-R03815_REV  (cytosol)
   Genes: Aldh3a1 or Aldh9a1

126. Aldehyde Dehydrogenase (NAD+) (reversible) (No1)
   1.4775e-05 prot_P47739 + pmet_MA-R03815_REV -> 3alpha,7alpha,12alpha-trihydroxy-5beta-cholestanate + 2 H+ + NADH  (cytosol)
   Genes: Aldh3a1

127. (arm)
   3alpha,7alpha,12alpha-trihydroxy-5beta-cholestanate + ATP + CoA -> pmet_MA-R01627  (cytosol)
   Genes: Slc27a2 or Slc27a5

128. (No1)
   4.6296e-05 prot_O35488 + pmet_MA-R01627 -> 25(R)THCA-CoA + AMP + PPi  (cytosol)
   Genes: Slc27a2

129. (No2)
   4.6296e-05 prot_Q4LDG0 + pmet_MA-R01627 -> 25(R)THCA-CoA + AMP + PPi  (cytosol)
   Genes: Slc27a5

130. Aldehyde Dehydrogenase (NAD+) (arm)
   3alpha,7alpha,12alpha-trihydroxy-5beta-cholestanate + 2 H+ + NADH -> pmet_MA-R03815  (cytosol)
   Genes: Aldh3a1 or Aldh9a1

131. Aldehyde Dehydrogenase (NAD+) (No1)
   7.9139e-06 prot_P47739 + pmet_MA-R03815 -> H2O + NAD+ + 3alpha,7alpha,12alpha-trihydroxy-5beta-cholestan-27-al  (cytosol)
   Genes: Aldh3a1

132. Aldehyde Dehydrogenase (NAD+) (No2)
   4.1152e-06 prot_Q9JLJ2 + pmet_MA-R03815 -> H2O + NAD+ + 3alpha,7alpha,12alpha-trihydroxy-5beta-cholestan-27-al  (cytosol)
   Genes: Aldh9a1

133. Aldehyde Dehydrogenase (NAD+) (reversible) (No2)
   7.9365e-05 prot_Q9JLJ2 + pmet_MA-R03815_REV -> 3alpha,7alpha,12alpha-trihydroxy-5beta-cholestanate + 2 H+ + NADH  (cytosol)
   Genes: Aldh9a1

134. (No1)
   5beta-cholestane-3alpha,7alpha,12alpha,26-tetrol + NAD+ + 0.00046296 prot_Q9DBG1 -> 3alpha,7alpha,12alpha-trihydroxy-5beta-cholestan-26-al + H+ + NADH  (cytosol)
   Genes: Cyp27a1

135. (No1)
   3alpha,7alpha,12alpha-trihydroxy-5beta-cholestan-26-al + H2O + NAD+ + 0.00046296 prot_Q9DBG1 -> 3alpha,7alpha,12alpha-trihydroxy-5beta-cholestanate + 2 H+ + NADH  (cytosol)
   Genes: Cyp27a1

136. (No1)
   3alpha,7alpha,12alpha-trihydroxy-5beta-cholestan-26-al + H+ + NADH + 0.00046296 prot_Q9DBG1 -> 5beta-cholestane-3alpha,7alpha,12alpha,27-tetraol + NAD+  (cytosol)
   Genes: Cyp27a1

137. (arm)
   5beta-cholestane-3alpha,7alpha,12alpha,27-tetraol + H+ + NADPH + O2 -> pmet_MA-R01804  (cytosol)
   Genes: Cyp27a1 or Cyp2e1

138. (No1)
   0.00046296 prot_Q9DBG1 + pmet_MA-R01804 -> 5beta-cholestane-3alpha,7alpha,12alpha,27,27-pentaol + H2O + NADP+  (cytosol)
   Genes: Cyp27a1

139. (No2)
   1.177e-05 prot_Q05421 + pmet_MA-R01804 -> 5beta-cholestane-3alpha,7alpha,12alpha,27,27-pentaol + H2O + NADP+  (cytosol)
   Genes: Cyp2e1

140. (reversible) (No1)
   5beta-cholestane-3alpha,7alpha,12alpha,27-tetraol + NAD+ + 0.00046296 prot_Q9DBG1 -> 3alpha,7alpha,12alpha-trihydroxy-5beta-cholestan-26-al + H+ + NADH  (cytosol)
   Genes: Cyp27a1

141. (No1)
   7alpha,12alpha-dihydroxy-5beta-cholestan-3-one + H+ + NADPH + 8.1699e-06 prot_P70694 -> 5beta-cholestan-3alpha,7alpha,12alpha-triol + NADP+  (cytosol)
   Genes: Akr1c6

142. (arm)
   3alpha,7alpha,12alpha-trihydroxy-5beta-cholestanate + ATP + CoA -> pmet_MA-R01625  (peroxisome)
   Genes: Slc27a2 or Slc27a5

143. (No1)
   4.6296e-05 prot_O35488 [cytosol] + pmet_MA-R01625 [peroxisome] -> 25(R)THCA-CoA [peroxisome] + AMP [peroxisome] + PPi [peroxisome]
   Genes: Slc27a2

144. (No1)
   25(R)THCA-CoA [peroxisome] + 4.5612e-06 prot_O09174 [cytosol] -> 25(S)THCA-CoA [peroxisome]
   Genes: Amacr

145. (arm)
   25(S)THCA-CoA + FADH2 + O2 -> pmet_MA-R01638  (peroxisome)
   Genes: Acox1 or Acox3

146. (No1)
   8.0051e-05 prot_Q9R0H0 [cytosol] + pmet_MA-R01638 [peroxisome] -> 3alpha,7alpha,12alpha-trihydroxy-5beta-cholest-24-enoyl-CoA [peroxisome] + FAD [peroxisome] + 2 H2O [peroxisome]
   Genes: Acox1

147. (arm)
   3alpha,7alpha,12alpha-trihydroxy-5beta-cholest-24-enoyl-CoA + H2O -> pmet_MA-R01642  (peroxisome)
   Genes: (Acaa1a and Ehhadh and Hsd17b4) or (Acaa1b and Ehhadh and Hsd17b4)

148. (No1)
   4.9017e-08 prot_Q9DBM2 [cytosol] + 4.9017e-08 prot_P51660 [cytosol] + 4.9017e-08 prot_Q921H8 [cytosol] + pmet_MA-R01642 [peroxisome] -> (24R,25R)3alpha,7alpha,12alpha,24-tetrahydroxy-5beta-cholestanoyl-CoA [peroxisome]
   Genes: Acaa1a and Ehhadh and Hsd17b4

149. (arm)
   (24R,25R)3alpha,7alpha,12alpha,24-tetrahydroxy-5beta-cholestanoyl-CoA + NAD+ -> pmet_MA-R01646  (peroxisome)
   Genes: (Acaa1a and Ehhadh and Hsd17b4) or (Acaa1b and Ehhadh and Hsd17b4)

150. (No1)
   1.5288e-07 prot_Q9DBM2 [cytosol] + 1.5288e-07 prot_P51660 [cytosol] + 1.5288e-07 prot_Q921H8 [cytosol] + pmet_MA-R01646 [peroxisome] -> 3alpha,7alpha,12alpha-trihydroxy-5beta-24-oxocholestanoyl-CoA [peroxisome] + H+ [peroxisome] + NADH [peroxisome]
   Genes: Acaa1a and Ehhadh and Hsd17b4

151. (arm)
   3alpha,7alpha,12alpha-trihydroxy-5beta-24-oxocholestanoyl-CoA + CoA -> pmet_MA-R01652  (peroxisome)
   Genes: Acaa1a or Acaa1b or Myo5b or Scp2

152. (No1)
   1.8769e-05 prot_Q921H8 [cytosol] + pmet_MA-R01652 [peroxisome] -> choloyl-CoA [peroxisome] + propanoyl-CoA [peroxisome]
   Genes: Acaa1a

153. (No1)
   choloyl-CoA [peroxisome] + H2O [peroxisome] + 6.1728e-07 prot_P58137 [cytosol] -> cholate [peroxisome] + CoA [peroxisome] + H+ [peroxisome]
   Genes: Acot8

154. (No1)
   choloyl-CoA [peroxisome] + taurine [peroxisome] + 6.1728e-07 prot_Q91X34 [cytosol] -> CoA [peroxisome] + taurocholate [peroxisome]
   Genes: Baat

155. Bile Acid Coenzyme A: Amino Acid N-Acyltransferase (No1)
   choloyl-CoA [peroxisome] + glycine [peroxisome] + 8.6806e-05 prot_Q91X34 [cytosol] -> CoA [peroxisome] + glycocholate [peroxisome]
   Genes: Baat

156. (No2)
   1.8769e-05 prot_Q8VCH0 [cytosol] + pmet_MA-R01652 [peroxisome] -> choloyl-CoA [peroxisome] + propanoyl-CoA [peroxisome]
   Genes: Acaa1b

157. (No3)
   1.8769e-05 prot_P21271 [cytosol] + pmet_MA-R01652 [peroxisome] -> choloyl-CoA [peroxisome] + propanoyl-CoA [peroxisome]
   Genes: Myo5b

158. (No4)
   1.8769e-05 prot_P32020 [cytosol] + pmet_MA-R01652 [peroxisome] -> choloyl-CoA [peroxisome] + propanoyl-CoA [peroxisome]
   Genes: Scp2

159. (No2)
   1.5288e-07 prot_Q9DBM2 [cytosol] + 1.5288e-07 prot_P51660 [cytosol] + 1.5288e-07 prot_Q8VCH0 [cytosol] + pmet_MA-R01646 [peroxisome] -> 3alpha,7alpha,12alpha-trihydroxy-5beta-24-oxocholestanoyl-CoA [peroxisome] + H+ [peroxisome] + NADH [peroxisome]
   Genes: Acaa1b and Ehhadh and Hsd17b4

160. (No2)
   4.9017e-08 prot_Q9DBM2 [cytosol] + 4.9017e-08 prot_P51660 [cytosol] + 4.9017e-08 prot_Q8VCH0 [cytosol] + pmet_MA-R01642 [peroxisome] -> (24R,25R)3alpha,7alpha,12alpha,24-tetrahydroxy-5beta-cholestanoyl-CoA [peroxisome]
   Genes: Acaa1b and Ehhadh and Hsd17b4

161. Hydroxysteroid (17-Beta) Dehydrogenase 4 (No1)
   3alpha,7alpha,12alpha-trihydroxy-5beta-cholest-24-enoyl-CoA [peroxisome] + H+ [peroxisome] + NADPH [peroxisome] + O2 [peroxisome] + 1.4172e-06 prot_P51660 [cytosol] -> 3alpha,7alpha,12alpha-trihydroxy-5beta-24-oxocholestanoyl-CoA [peroxisome] + H2O [peroxisome] + NADP+ [peroxisome]
   Genes: Hsd17b4

162. (No2)
   8.0051e-05 prot_Q9EPL9 [cytosol] + pmet_MA-R01638 [peroxisome] -> 3alpha,7alpha,12alpha-trihydroxy-5beta-cholest-24-enoyl-CoA [peroxisome] + FAD [peroxisome] + 2 H2O [peroxisome]
   Genes: Acox3

163. (arm)
   25(S)THCA-CoA + O2 -> pmet_MA-R01639  (peroxisome)
   Genes: Acox1 or Acox3

164. (No1)
   8.0051e-05 prot_Q9R0H0 [cytosol] + pmet_MA-R01639 [peroxisome] -> 3alpha,7alpha,12alpha-trihydroxy-5beta-cholest-24-enoyl-CoA [peroxisome] + H2O2 [peroxisome]
   Genes: Acox1

165. (No2)
   8.0051e-05 prot_Q9EPL9 [cytosol] + pmet_MA-R01639 [peroxisome] -> 3alpha,7alpha,12alpha-trihydroxy-5beta-cholest-24-enoyl-CoA [peroxisome] + H2O2 [peroxisome]
   Genes: Acox3

166. (No2)
   4.6296e-05 prot_Q4LDG0 [cytosol] + pmet_MA-R01625 [peroxisome] -> 25(R)THCA-CoA [peroxisome] + AMP [peroxisome] + PPi [peroxisome]
   Genes: Slc27a5

167. (No1)
   25(R)THCA-CoA [mitochondria] + 4.5612e-06 prot_O09174 [cytosol] -> 25(S)THCA-CoA [mitochondria]
   Genes: Amacr

168. (arm)
   25(S)THCA-CoA + O2 -> pmet_MA-R01637  (mitochondria)
   Genes: Acox1 or Acox3

169. (No1)
   8.0051e-05 prot_Q9R0H0 [cytosol] + pmet_MA-R01637 [mitochondria] -> 3alpha,7alpha,12alpha-trihydroxy-5beta-cholest-24-enoyl-CoA [mitochondria] + H2O2 [mitochondria]
   Genes: Acox1

170. (No2)
   8.0051e-05 prot_Q9EPL9 [cytosol] + pmet_MA-R01637 [mitochondria] -> 3alpha,7alpha,12alpha-trihydroxy-5beta-cholest-24-enoyl-CoA [mitochondria] + H2O2 [mitochondria]
   Genes: Acox3

171. (arm)
   3alpha,7alpha,12alpha-trihydroxy-5beta-24-oxocholestanoyl-CoA + CoA -> pmet_MA-R01653  (mitochondria)
   Genes: Acaa1a or Acaa1b or Myo5b or Scp2

172. (No1)
   1.8769e-05 prot_Q921H8 [cytosol] + pmet_MA-R01653 [mitochondria] -> choloyl-CoA [mitochondria] + propanoyl-CoA [mitochondria]
   Genes: Acaa1a

173. (No1)
   choloyl-CoA [mitochondria] + H2O [mitochondria] + 6.1728e-07 prot_P58137 [cytosol] -> cholate [mitochondria] + CoA [mitochondria] + H+ [mitochondria]
   Genes: Acot8

174. (arm)
   H2O + propanoyl-CoA -> pmet_MA-R03799  (mitochondria)
   Genes: Acot1 or Acot2 or Acot3 or Acot4 or Acot6 or Acot7 or Baat

175. (No1)
   6.1728e-07 prot_O55137 [cytosol] + pmet_MA-R03799 [mitochondria] -> CoA [mitochondria] + H+ [mitochondria] + propanoate [mitochondria]
   Genes: Acot1

176. (No2)
   6.1728e-07 prot_Q9QYR9 [cytosol] + pmet_MA-R03799 [mitochondria] -> CoA [mitochondria] + H+ [mitochondria] + propanoate [mitochondria]
   Genes: Acot2

177. (No3)
   6.1728e-07 prot_Q9QYR7 [cytosol] + pmet_MA-R03799 [mitochondria] -> CoA [mitochondria] + H+ [mitochondria] + propanoate [mitochondria]
   Genes: Acot3

178. (No4)
   6.1728e-07 prot_Q8BWN8 [cytosol] + pmet_MA-R03799 [mitochondria] -> CoA [mitochondria] + H+ [mitochondria] + propanoate [mitochondria]
   Genes: Acot4

179. (No5)
   6.1728e-07 prot_Q32Q92 [cytosol] + pmet_MA-R03799 [mitochondria] -> CoA [mitochondria] + H+ [mitochondria] + propanoate [mitochondria]
   Genes: Acot6

180. (No6)
   6.1728e-07 prot_Q91V12 [cytosol] + pmet_MA-R03799 [mitochondria] -> CoA [mitochondria] + H+ [mitochondria] + propanoate [mitochondria]
   Genes: Acot7

181. (No7)
   6.1728e-07 prot_Q91X34 [cytosol] + pmet_MA-R03799 [mitochondria] -> CoA [mitochondria] + H+ [mitochondria] + propanoate [mitochondria]
   Genes: Baat

182. Propionyl Coenzyme A C2-Trimethyltridecanoyltransferase (reversible) (No1)
   H2O [mitochondria] + propanoyl-CoA [mitochondria] + chenodeoxycholoyl-CoA [mitochondria] + 1.8769e-05 prot_P32020 [cytosol] -> CoA [mitochondria] + O2 [mitochondria] + 25(R)DHCA-CoA [mitochondria]
   Genes: Scp2

183. Propionyl Coenzyme A C2-Trimethyltridecanoyltransferase (No1)
   CoA [mitochondria] + O2 [mitochondria] + 25(R)DHCA-CoA [mitochondria] + 1.8769e-05 prot_P32020 [cytosol] -> H2O [mitochondria] + propanoyl-CoA [mitochondria] + chenodeoxycholoyl-CoA [mitochondria]
   Genes: Scp2

184. Palmitoyl Coenzyme A Hydrolase (arm)
   H2O + chenodeoxycholoyl-CoA -> pmet_MA-R02940  (mitochondria)
   Genes: Acot2 or Acot7

185. Palmitoyl Coenzyme A Hydrolase (No1)
   6.1728e-07 prot_Q9QYR9 [cytosol] + pmet_MA-R02940 [mitochondria] -> CoA [mitochondria] + H+ [mitochondria] + Chenodeoxycholate [mitochondria]
   Genes: Acot2

186. Palmitoyl Coenzyme A Hydrolase (reversible) (arm)
   CoA + H+ + Chenodeoxycholate -> pmet_MA-R02940_REV  (mitochondria)
   Genes: Acot2 or Acot7

187. Palmitoyl Coenzyme A Hydrolase (reversible) (No1)
   6.1728e-07 prot_Q9QYR9 [cytosol] + pmet_MA-R02940_REV [mitochondria] -> H2O [mitochondria] + chenodeoxycholoyl-CoA [mitochondria]
   Genes: Acot2

188. Palmitoyl Coenzyme A Hydrolase (reversible) (No2)
   6.1728e-07 prot_Q91V12 [cytosol] + pmet_MA-R02940_REV [mitochondria] -> H2O [mitochondria] + chenodeoxycholoyl-CoA [mitochondria]
   Genes: Acot7

189. Palmitoyl Coenzyme A Hydrolase (No2)
   6.1728e-07 prot_Q91V12 [cytosol] + pmet_MA-R02940 [mitochondria] -> CoA [mitochondria] + H+ [mitochondria] + Chenodeoxycholate [mitochondria]
   Genes: Acot7

190. (No2)
   1.8769e-05 prot_Q8VCH0 [cytosol] + pmet_MA-R01653 [mitochondria] -> choloyl-CoA [mitochondria] + propanoyl-CoA [mitochondria]
   Genes: Acaa1b

191. (No3)
   1.8769e-05 prot_P21271 [cytosol] + pmet_MA-R01653 [mitochondria] -> choloyl-CoA [mitochondria] + propanoyl-CoA [mitochondria]
   Genes: Myo5b

192. (No4)
   1.8769e-05 prot_P32020 [cytosol] + pmet_MA-R01653 [mitochondria] -> choloyl-CoA [mitochondria] + propanoyl-CoA [mitochondria]
   Genes: Scp2

193. (arm)
   ATP + choloyl-CoA + H2O -> pmet_MA-R01659  (cytosol)
   Genes: Abcd1 or Bcap31 or Dusp9 or Idh3g or L1cam or Pdzd4 or Plxnb3 or Pnck or Slc6a8 or Srpk3 or Ssr4

194. (No1)
   pmet_MA-R01659 [cytosol] + 5.2214e-06 prot_P48410 [cytosol] -> ADP [cytosol] + choloyl-CoA [peroxisome] + H+ [cytosol] + Pi [cytosol]
   Genes: Abcd1

195. (No2)
   pmet_MA-R01659 [cytosol] + 2.8058e-05 prot_Q61335 [cytosol] -> ADP [cytosol] + choloyl-CoA [peroxisome] + H+ [cytosol] + Pi [cytosol]
   Genes: Bcap31

196. (No3)
   2.8058e-05 prot_P70404 [cytosol] + pmet_MA-R01659 [cytosol] -> ADP [cytosol] + choloyl-CoA [peroxisome] + H+ [cytosol] + Pi [cytosol]
   Genes: Idh3g

197. (No4)
   pmet_MA-R01659 [cytosol] + 2.8058e-05 prot_P11627 [cytosol] -> ADP [cytosol] + choloyl-CoA [peroxisome] + H+ [cytosol] + Pi [cytosol]
   Genes: L1cam

198. (No5)
   pmet_MA-R01659 [cytosol] + 2.8058e-05 prot_Q9QY39 [cytosol] -> ADP [cytosol] + choloyl-CoA [peroxisome] + H+ [cytosol] + Pi [cytosol]
   Genes: Pdzd4

199. (No6)
   pmet_MA-R01659 [cytosol] + 2.8058e-05 prot_Q9QY40 [cytosol] -> ADP [cytosol] + choloyl-CoA [peroxisome] + H+ [cytosol] + Pi [cytosol]
   Genes: Plxnb3

200. (No7)
   pmet_MA-R01659 [cytosol] + 2.8058e-05 prot_Q9QYK9 [cytosol] -> ADP [cytosol] + choloyl-CoA [peroxisome] + H+ [cytosol] + Pi [cytosol]
   Genes: Pnck

201. (No8)
   pmet_MA-R01659 [cytosol] + 2.8058e-05 prot_Q8VBW1 [cytosol] -> ADP [cytosol] + choloyl-CoA [peroxisome] + H+ [cytosol] + Pi [cytosol]
   Genes: Slc6a8

202. (No9)
   pmet_MA-R01659 [cytosol] + 1.4172e-05 prot_Q9Z0G2 [cytosol] -> ADP [cytosol] + choloyl-CoA [peroxisome] + H+ [cytosol] + Pi [cytosol]
   Genes: Srpk3

203. (No10)
   pmet_MA-R01659 [cytosol] + 2.8058e-05 prot_Q62186 [cytosol] -> ADP [cytosol] + choloyl-CoA [peroxisome] + H+ [cytosol] + Pi [cytosol]
   Genes: Ssr4

204. (No1)
   choloyl-CoA + H2O + 6.1728e-07 prot_P58137 -> cholate + CoA + H+  (cytosol)
   Genes: Acot8

205. (No1)
   cholate + H2O + NADP+ + 2.1701e-06 prot_Q64505 -> 3alpha,12alpha-dihydroxy-5beta-cholanate + H+ + NADPH + O2  (cytosol)
   Genes: Cyp7a1

Subsystem: Bile acid biosynthesis